A KEGG organism pathway
Organism: Corynebacterium pseudotuberculosis 42/02-A (Prokaryotes > Bacteria > Actinomycetota > Corynebacterium)
Derived from the reference map by orthology, which does not show that the pathway is active here.

[Reactions]
L-Alanine <=> D-Alanine (R00401, EC 5.1.1.1). Catalysed by alanine racemase: alr (Cp4202_0407).
D-Alanine => D-Alanyl-D-alanine. ATP + 2 D-Alanine <=> ADP + Orthophosphate + D-Alanyl-D-alanine (R01150, EC 6.3.2.4). Catalysed by D-alanine-D-alanine ligase: ddl (Cp4202_0904).
D-Glutamine => D-Glutamate. D-Glutamine + H2O <=> D-Glutamate + Ammonia (R01579, EC 3.5.1.2). Catalysed by phosphoribosylformylglycinamidine synthase subunit PurQ / glutaminase: purQ (Cp4202_1718).
D-Glutamate => UDP-N-acetylmuramoyl-L-alanyl-D-glutamate. ATP + UDP-N-acetylmuramoyl-L-alanine + D-Glutamate <=> ADP + Orthophosphate + UDP-N-acetylmuramoyl-L-alanyl-D-glutamate (R02783, EC 6.3.2.9). Catalysed by UDP-N-acetylmuramoylalanine--D-glutamate ligase: murD (Cp4202_1383).
L-Glutamate <=> D-Glutamate (R00260, EC 5.1.1.3). Catalysed by glutamate racemase: murI (Cp4202_1648).
LL-2,6-Diaminoheptanedioate <=> meso-2,6-Diaminoheptanedioate (R02735, EC 5.1.1.7). Catalysed by diaminopimelate epimerase: dapF (Cp4202_1231).
meso-2,6-Diaminoheptanedioate => L-Lysine. meso-2,6-Diaminoheptanedioate <=> L-Lysine + CO2 (R00451, EC 4.1.1.20). Catalysed by diaminopimelate decarboxylase: lysA (Cp4202_0614), lysA (Cp4202_0823).

This pathway is D-Amino acid metabolism - Corynebacterium pseudotuberculosis 42/02-A.
KEGG pathway cos00470
Class: Metabolism > Metabolism of other amino acids
